Pathway: C5-Branched dibasic acid metabolism - Bradyrhizobium sp. ORS 278
KEGG pathway bra00660
Organism: Bradyrhizobium sp. ORS 278 (Prokaryotes > Bacteria > Alphaproteobacteria > Bradyrhizobium)
Genes are placed on KEGG's reference pathway by orthology. The organism may not use every step.
Class: Metabolism > Carbohydrate metabolism

Isoleucine biosynthesis, pyruvate => 2-oxobutanoate (module M00535, partly present):
(1) Pyruvate => (R)-2-Methylmalate. Reaction R07399. No gene is listed for this step.
(2) (R)-2-Methylmalate <=> 2-Methylmaleate. (R)-2-Methylmalate <=> 2-Methylmaleate + H2O (R03896, EC 4.2.1.35). Catalysed by 3-isopropylmalate/(R)-2-methylmalate dehydratase large subunit: leuC (BRADO0374), leuC (BRADO5516); 3-isopropylmalate/(R)-2-methylmalate dehydratase small subunit: leuD (BRADO0365), leuD (BRADO5517).
(3) 2-Methylmaleate <=> D-erythro-3-Methylmalate. 2-Methylmaleate + H2O <=> D-erythro-3-Methylmalate (R03898, EC 4.2.1.35). Catalysed by 3-isopropylmalate/(R)-2-methylmalate dehydratase large subunit: leuC; 3-isopropylmalate/(R)-2-methylmalate dehydratase small subunit: leuD.
(4) D-erythro-3-Methylmalate <=> 2-Oxobutanoate. 2-Oxobutanoate + CO2 + NADH + H+ <=> D-erythro-3-Methylmalate + NAD+ (R00994, EC 1.1.1.85). Catalysed by 3-isopropylmalate dehydrogenase: leuB (BRADO0353), BRADO2458.

Further reactions:
* Pyruvate => Parapyruvate. Parapyruvate <=> 2 Pyruvate (R00008, EC 4.1.3.17). Catalysed by 4-hydroxy-4-methyl-2-oxoglutarate aldolase: ligK (BRADO2338).
* Pyruvate => (S)-2-Acetolactate. (S)-2-Acetolactate + CO2 <=> 2 Pyruvate (R00226, EC 2.2.1.6). Catalysed by acetolactate synthase I/II/III large subunit: BRADO1452, BRADO2591, BRADO4456, ilvI (BRADO5564); acetolactate synthase I/III small subunit: ilvH (BRADO5562).
* Itaconate <=> Itaconyl-CoA. ATP + Itaconate + CoA <=> ADP + Orthophosphate + Itaconyl-CoA (R02404, EC 6.2.1.5). Catalysed by succinyl-CoA synthetase alpha subunit: sucD (BRADO0405); succinyl-CoA synthetase beta subunit: sucC (BRADO0404).
* Itaconyl-CoA <=> Itaconate. Succinyl-CoA + Itaconate <=> Succinate + Itaconyl-CoA (R02407, EC 2.8.3.-). Catalysed by itaconate CoA-transferase: BRADO1441, BRADO4810.
* (S)-2-Methylmalate <=> (3S)-Citramalyl-CoA. Succinyl-CoA + (S)-2-Methylmalate <=> Succinate + (3S)-Citramalyl-CoA (R03154, EC 2.8.3.22). Catalysed by itaconate CoA-transferase: BRADO1441, BRADO4810.
